# Terpenoid backbone biosynthesis - Staphylococcus aureus subsp. aureus N315 (MRSA/VSSA)
KEGG pathway sau00900
Organism: Staphylococcus aureus subsp. aureus N315 (MRSA/VSSA) (Prokaryotes > Bacteria > Bacilli > Staphylococcus)
Genes are placed on KEGG's reference pathway by orthology. The organism may not use every step.
Class: Metabolism > Metabolism of terpenoids and polyketides

Terpenoids, also known as isoprenoids, are a large class of natural products consisting of isoprene (C5) units. There are two biosynthetic pathways, the mevalonate pathway and the non-mevalonate pathway or the MEP/DOXP pathway, for the terpenoid building blocks: isopentenyl diphosphate (IPP) and dimethylallyl diphosphate (DMAPP). The action of prenyltransferases then generates higher-order building blocks: geranyl diphosphate (GPP), farsenyl diphosphate (FPP), and geranylgeranyl diphosphate (GGPP), which are the precursors of monoterpenoids (C10), sesquiterpenoids (C15), and diterpenoids (C20), respectively. Condensation of these building blocks gives rise to the precursors of sterols (C30) and carotenoids (C40). The MEP/DOXP pathway is absent in higher animals and fungi, but in green plants the MEP/DOXP and mevalonate pathways co-exist in separate cellular compartments. The MEP/DOXP pathway, operating in the plastids, is responsible for the formation of essential oil monoterpenes and linalyl acetate, some sesquiterpenes, diterpenes, and carotenoids and phytol. The mevalonate pathway, operating in the cytosol, gives rise to triterpenes, sterols, and most sesquiterpenes.

[C10-C20 isoprenoid biosynthesis, bacteria (module M00364, complete in this genome)]
Step 1: Dimethylallyl diphosphate + Isopentenyl diphosphate => Geranyl diphosphate. Dimethylallyl diphosphate + Isopentenyl diphosphate <=> Diphosphate + Geranyl diphosphate (R01658, EC 2.5.1.1). Catalysed by geranylgeranyl diphosphate synthase, type II: ispA (SA1352).
Step 2: Geranyl diphosphate + Isopentenyl diphosphate => trans,trans-Farnesyl diphosphate. Geranyl diphosphate + Isopentenyl diphosphate <=> Diphosphate + trans,trans-Farnesyl diphosphate (R02003, EC 2.5.1.10). Catalysed by geranylgeranyl diphosphate synthase, type II: ispA.
Step 3: trans,trans-Farnesyl diphosphate + Isopentenyl diphosphate => Geranylgeranyl diphosphate. trans,trans-Farnesyl diphosphate + Isopentenyl diphosphate <=> Diphosphate + Geranylgeranyl diphosphate (R02061, EC 2.5.1.29). Catalysed by geranylgeranyl diphosphate synthase, type II: ispA.

[C5 isoprenoid biosynthesis, mevalonate pathway (module M00095, partly present)]
Step 1: Acetyl-CoA <=> Acetoacetyl-CoA. 2 Acetyl-CoA <=> CoA + Acetoacetyl-CoA (R00238, EC 2.3.1.9). Catalysed by acetyl-CoA C-acetyltransferase: ORFID:SA0342 (SA0342), vraB (SA0534).
Step 2: Acetoacetyl-CoA + Acetyl-CoA => (S)-3-Hydroxy-3-methylglutaryl-CoA. (S)-3-Hydroxy-3-methylglutaryl-CoA + CoA <=> Acetyl-CoA + H2O + Acetoacetyl-CoA (R01978, EC 2.3.3.10). Catalysed by hydroxymethylglutaryl-CoA synthase: mvaS (SA2334).
Step 3: (S)-3-Hydroxy-3-methylglutaryl-CoA => (R)-Mevalonate. Reaction R02082. No gene is listed for this step.
Step 4: (R)-Mevalonate => (R)-5-Phosphomevalonate. ATP + (R)-Mevalonate <=> ADP + (R)-5-Phosphomevalonate (R02245, EC 2.7.1.36). Catalysed by mevalonate kinase: mvaK1 (SA0547).
Step 5: (R)-5-Phosphomevalonate => (R)-5-Diphosphomevalonate. ATP + (R)-5-Phosphomevalonate <=> ADP + (R)-5-Diphosphomevalonate (R03245, EC 2.7.4.2). Catalysed by phosphomevalonate kinase: mvaK2 (SA0549).
Step 6: (R)-5-Diphosphomevalonate => Isopentenyl diphosphate. ATP + (R)-5-Diphosphomevalonate <=> ADP + Orthophosphate + Isopentenyl diphosphate + CO2 (R01121, EC 4.1.1.33). Catalysed by diphosphomevalonate decarboxylase: mvaD (SA0548).
Step 7: Isopentenyl diphosphate <=> Dimethylallyl diphosphate (R01123, EC 5.3.3.2). Catalysed by isopentenyl-diphosphate Delta-isomerase: fni (SA2136).

[Further reactions]
  (S)-3-Hydroxy-3-methylglutaryl-CoA <=> (R)-Mevalonate. (R)-Mevalonate + CoA + 2 NAD+ <=> (S)-3-Hydroxy-3-methylglutaryl-CoA + 2 NADH + 2 H+ (R02081, EC 1.1.1.88). Catalysed by hydroxymethylglutaryl-CoA reductase: mvaA (SA2333).
  4-(Cytidine 5'-diphospho)-2-C-methyl-D-erythritol => 2-Phospho-4-(cytidine 5'-diphospho)-2-C-methyl-D-erythritol. 4-(Cytidine 5'-diphospho)-2-C-methyl-D-erythritol + ATP <=> 2-Phospho-4-(cytidine 5'-diphospho)-2-C-methyl-D-erythritol + ADP (R05634, EC 2.7.1.148). Catalysed by 4-diphosphocytidyl-2-C-methyl-D-erythritol kinase: ORFID:SA0453 (SA0453).
  trans,trans-Farnesyl diphosphate => di-trans,poly-cis-Undecaprenyl diphosphate. trans,trans-Farnesyl diphosphate + 8 Isopentenyl diphosphate <=> di-trans,poly-cis-Undecaprenyl diphosphate + 8 Diphosphate (R06447, EC 2.5.1.31). Catalysed by undecaprenyl diphosphate synthase: uppS (SA1103).
  trans,trans-Farnesyl diphosphate => all-trans-Heptaprenyl diphosphate. trans,trans-Farnesyl diphosphate + 4 Isopentenyl diphosphate <=> all-trans-Heptaprenyl diphosphate + 4 Diphosphate (R09247, EC 2.5.1.30). Catalysed by heptaprenyl diphosphate synthase component 1: ORFID:SA1304 (SA1304); heptaprenyl diphosphate synthase component 2: gerCC (SA1302).

[Compounds on the reference map, across all species]
Pyruvate; Acetyl-CoA; D-Glyceraldehyde 3-phosphate; Isopentenyl diphosphate; Dimethylallyl diphosphate; Acetoacetyl-CoA; Geranyl diphosphate; Geranylgeranyl diphosphate; (S)-3-Hydroxy-3-methylglutaryl-CoA; (R)-Mevalonate; trans,trans-Farnesyl diphosphate; (R)-5-Phosphomevalonate; (2E,6E)-Farnesol; (R)-5-Diphosphomevalonate; all-trans-Hexaprenyl diphosphate; cis-1,4-Polyisoprene; 2-trans,6-trans-Farnesal; all-trans-Nonaprenyl diphosphate; all-trans-Octaprenyl diphosphate; all-trans-Heptaprenyl diphosphate; Protein C-terminal S-farnesyl-L-cysteine; di-trans,poly-cis-Undecaprenyl diphosphate; Protein C-terminal S-farnesyl-L-cysteine methyl ester; Phytyl diphosphate; ditrans,polycis-Polyprenyl diphosphate; Polyprenol; 2-C-Methyl-D-erythritol 4-phosphate; 4-(Cytidine 5'-diphospho)-2-C-methyl-D-erythritol; 2-Phospho-4-(cytidine 5'-diphospho)-2-C-methyl-D-erythritol; 1-Deoxy-D-xylulose 5-phosphate; 2-C-Methyl-D-erythritol 2,4-cyclodiphosphate; 1-Hydroxy-2-methyl-2-butenyl 4-diphosphate; Isoprene; 2-cis,6-trans-Farnesyl diphosphate; all-trans-Decaprenyl diphosphate; trans,octacis-Decaprenyl diphosphate; Farnesylcysteine; 2-cis,6-cis-Farnesyl diphosphate; tritrans,heptacis-Undecaprenyl diphosphate; trans,polycis-Polyprenyl diphosphate; S-Farnesyl protein; trans,trans-Farnesyl phosphate; Isopentenyl phosphate; (R)-Mevalonate 3-phosphate; (R)-Mevalonate 3,5-bisphosphate; trans-Anhydromevalonate 5-phosphate

[Modules complete in this genome]
  C10-C20 isoprenoid biosynthesis, bacteria (M00364)

[Related pathways]
  Glycolysis / Gluconeogenesis; Ubiquinone and other terpenoid-quinone biosynthesis; Cysteine and methionine metabolism; Carotenoid biosynthesis

[References]
  Lange BM and Ghassemian M. Genome organization in Arabidopsis thaliana: a survey for genes involved in isoprenoid and chlorophyll metabolism. Plant Mol Biol 51:925-48 (2003) doi:10.1023/A:1023005504702
  Saiki R et al. Characterization of solanesyl and decaprenyl diphosphate synthases in mice and humans. FEBS J 272:5606-22 (2005) doi:10.1111/j.1742-4658.2005.04956.x
  Sato M et al. The yeast RER2 gene, identified by endoplasmic reticulum protein localization mutations, encodes cis-prenyltransferase, a key enzyme in dolichol synthesis. Mol Cell Biol 19:471-83 (1999) PMID:9858571
  Vannice JC et al. Identification in Haloferax volcanii of phosphomevalonate decarboxylase and isopentenyl phosphate kinase as catalysts of the terminal enzyme reactions in an  archaeal alternate mevalonate pathway. J Bacteriol 196:1055-63 (2014) doi:10.1128/JB.01230-13
